AGORA 1.03 Lactobacillus paracasei subsp. paracasei 8700:2: Pentose phosphate pathway
Organism: Lactobacillus paracasei subsp. paracasei 8700:2
22 reactions and 30 genes.

1. Deoxyribokinase (DRBK), EC 2.7.1.15
   ATP + 2-deoxy-D-ribose → 2-deoxy-D-ribose 5-phosphate(2-) + ADP + proton  (cytosol)
   Genes: 537973.8.peg.2372

2. 2-Deoxy-D-ribose-5-phosphate acetaldehyde-lyase (DRPAr)
   2-deoxy-D-ribose 5-phosphate(2-) ⇌ acetaldehyde + Glyceraldehyde 3-phosphate  (cytosol)
   Genes: 537973.8.peg.1153 or 537973.8.peg.2315

3. 2-dehydro-3-deoxy-D-gluconate-6-phosphate (EDA_R)
   2-Dehydro-3-deoxy-D-gluconate 6-phosphate ⇌ Glyceraldehyde 3-phosphate + pyruvate  (cytosol)
   Genes: 537973.8.peg.1192 or 537973.8.peg.1470 or 537973.8.peg.1503 or 537973.8.peg.1545

4. Transaldolase (TALA), EC 2.2.1.2
   Glyceraldehyde 3-phosphate + Sedoheptulose 7-phosphate ⇌ D-Erythrose 4-phosphate + D-Fructose 6-phosphate  (cytosol)
   Genes: 537973.8.peg.1556

5. Sedoheptulose 1,7-bisphosphate D-glyceraldehyde-3-phosphate-lyase (FBA3), EC 4.1.2, 4.1.2.13
   Sedoheptulose 1,7-bisphosphate ⇌ Dihydroxyacetone phosphate + D-Erythrose 4-phosphate  (cytosol)
   Genes: 537973.8.peg.1529 or 537973.8.peg.1591 or 537973.8.peg.2390 or 537973.8.peg.2410 or 537973.8.peg.2484

6. 2-Deoxy-D-Ribose 1-Phosphate 1, 5-Phosphomutase Ec:5.4.2.7 (r0570)
   2-Deoxy-D-ribose 1-phosphate ⇌ 2-deoxy-D-ribose 5-phosphate(2-)  (cytosol)
   Genes: 537973.8.peg.2316

7. beta-D-Glucose-6-phosphateNADP+ 1-oxoreductase (G6PBDH), EC 1.1.1.363, 1.1.1.49
   beta-D-glucose 6-phosphate + Nicotinamide adenine dinucleotide phosphate ⇌ 6-phospho-D-glucono-1,5-lactone + proton + Nicotinamide adenine dinucleotide phosphate - reduced  (cytosol)
   Genes: 537973.8.peg.2707

8. Glucose 6-Phosphate Dehydrogenase (G6PDH2r), EC 1.1.1.363, 1.1.1.49
   D-Glucose 6-phosphate + Nicotinamide adenine dinucleotide phosphate ⇌ 6-phospho-D-glucono-1,5-lactone + proton + Nicotinamide adenine dinucleotide phosphate - reduced  (cytosol)
   Genes: 537973.8.peg.2707

9. 6-Phosphogluconolactonase (PGL), EC 3.1.1.31
   6-phospho-D-glucono-1,5-lactone + Water → 6-Phospho-D-gluconate + proton  (cytosol)
   Genes: 537973.8.peg.601

10. Phosphogluconate Dehydrogenase (GND), EC 1.1.1.351, 1.1.1.44
   6-Phospho-D-gluconate + Nicotinamide adenine dinucleotide phosphate → carbon dioxide + Nicotinamide adenine dinucleotide phosphate - reduced + D-ribulose 5-phosphate(2-)  (cytosol)
   Genes: 537973.8.peg.1387 or 537973.8.peg.1575 or 537973.8.peg.713

11. Ribulose 5-Phosphate 3-Epimerase (RPE), EC 5.1.3.1
   D-ribulose 5-phosphate(2-) ⇌ D-xylulose 5-phosphate(2-)  (cytosol)
   Genes: 537973.8.peg.654

12. D-Xylulose 5-phosphate D-glyceraldehyde-3-phosphate-lyase (XU5PG3PL)
   hydrogenphosphate + D-xylulose 5-phosphate(2-) → Acetyl phosphate + Glyceraldehyde 3-phosphate + Water  (cytosol)
   Genes: 537973.8.peg.1325

13. Ribose-5-Phosphate Isomerase (RPI), EC 5.3.1.6
   alpha-D-Ribose 5-phosphate ⇌ D-ribulose 5-phosphate(2-)  (cytosol)
   Genes: 537973.8.peg.1506 or 537973.8.peg.1826

14. Gluconate dehydratase (GLCND)
   D-gluconate → 2-Dehydro-3-deoxy-D-gluconate + Water  (cytosol)
   Genes: 537973.8.peg.1466

15. gluconokinase (GNK), EC 2.7.1.12
   ATP + D-gluconate → 6-Phospho-D-gluconate + ADP + proton  (cytosol)
   Genes: 537973.8.peg.1388

16. beta-D-Glucose:NAD+ 1-oxoreductase (GNOX)
   beta D-glucose + Nicotinamide adenine dinucleotide ⇌ Gluconolactone + proton + Nicotinamide adenine dinucleotide - reduced  (cytosol)
   Genes: 537973.8.peg.2179

17. beta-D-Glucose:NADP+ 1-oxoreductase (GNOXy)
   beta D-glucose + Nicotinamide adenine dinucleotide phosphate ⇌ Gluconolactone + proton + Nicotinamide adenine dinucleotide phosphate - reduced  (cytosol)
   Genes: 537973.8.peg.2179

18. ATPSedoheptulose 7-phosphate 1-phosphotransferase (PFK_3), EC 2.7.1, 2.7.1.11
   ATP + Sedoheptulose 7-phosphate → ADP + proton + Sedoheptulose 1,7-bisphosphate  (cytosol)
   Genes: 537973.8.peg.150

19. Phosphopentomutase (PPM), EC 5.4.2, 5.4.2.2, 5.4.2.7
   alpha-D-Ribose 1-phosphate ⇌ alpha-D-Ribose 5-phosphate  (cytosol)
   Genes: 537973.8.peg.2316

20. Phosphoribosylpyrophosphate Synthetase (PRPPS), EC 2.7.6.1
   ATP + alpha-D-Ribose 5-phosphate ⇌ AMP + proton + 5-Phospho-alpha-D-ribose 1-diphosphate  (cytosol)
   Genes: 537973.8.peg.1086 or 537973.8.peg.1119

21. Ribokinase (RBK), EC 2.7.1.15
   ATP + D-ribose → ADP + proton + alpha-D-Ribose 5-phosphate  (cytosol)
   Genes: 537973.8.peg.2372

22. Xylulokinase (XYLK), EC 2.7.1.17
   ATP + D-xylulose → ADP + proton + D-xylulose 5-phosphate(2-)  (cytosol)
   Genes: 537973.8.peg.1314